Citrate cycle (TCA cycle) in Ligilactobacillus ruminis ATCC 25644
Subsystem of 525362.39 (emmamglass/ProbioticsAndWomensHealth), a genome-scale metabolic model of Ligilactobacillus ruminis ATCC 25644. It holds 7 reactions and 6 genes.
The model file names no subsystems; reactions are grouped by the subsystem or pathway that their identifiers have in BiGG, VMH, KEGG or MetaCyc, so a group may be only a fragment of its pathway.
The model names genes by KEGG entries, such as lrm:LRC_12640. These are probably homologs, not this organism's own genes.

1. Pyruvic Carboxylase (rxn28116_c), EC 6.4.1.1
   ATP + Pyruvate + H2CO3 -> ADP + Phosphate + Oxaloacetate + H+  (cytosol)
   Genes: lrm:LRC_12640

2. Citrate Synthase (rxn34204_c), EC 2.3.3.1, 2.3.3.16, 2.3.3.3
   H2O + Acetyl-CoA + Oxaloacetate -> Citrate + CoA + H+  (cytosol)
   Genes: lrm:LRC_05950

3. Aconitate Hydratase (rxn33231_c), EC 4.2.1.3, 4.2.1.4
   Citrate <-> H2O + cis-Aconitate  (cytosol)
   Genes: lrm:LRC_05940

4. Aconitate Hydratase, Cytoplasmic, Putative / Citrate Hydro-Lyase/Aconitase, Putative (rxn34304_c), EC 4.2.1.3
   cis-Aconitate + H2O <-> Isocitrate  (cytosol)
   Genes: lrm:LRC_05940

5. Isocitrate:Nadp+ Oxidoreductase (rxn32171_c), EC 1.1.1.42
   Isocitrate + NADP <-> NADPH + H+ + Oxalosuccinate  (cytosol)
   Genes: lrm:LRC_05960

6. IDH (ambiguous) (rxn25051_c), EC 1.1.1.42, 4.1.1.-
   Oxalosuccinate + H+ -> CO2 + 2-Oxoglutarate  (cytosol)
   Genes: lrm:LRC_05960

7. Complex_II (rxn30643_c), EC 1.3.5.1
   Succinate + Q <-> QH2 + Fumarate  (cytosol)
   Genes: lpx:ASU28_14005 or lrm:LRC_03210